One subsystem of Generic genome-scale metabolic model of Homo sapiens (jyryu3161/troppo), a genome-scale metabolic model of Homo sapiens: 2011 reactions and 447 genes (part 7 of 9).

reaction | equation | compartment | EC | gene rule | PMID
Transport of GluLeu, Extracellular | H+ [extracellular] + Glutamyl-Leucine [extracellular] <-> H+ [cytosol] + Glutamyl-Leucine [cytosol] | several | - | SLC15A1 or SLC15A2 | -
Transport of GluMet, Extracellular | H+ [extracellular] + Glutamyl-Methionine [extracellular] <-> H+ [cytosol] + Glutamyl-Methionine [cytosol] | several | - | SLC15A1 or SLC15A2 | -
Transport of GluMetHis, Extracellular | H+ [extracellular] + Glutamyl-Methioninyl-Histidine [extracellular] <-> H+ [cytosol] + Glutamyl-Methioninyl-Histidine [cytosol] | several | - | SLC15A1 or SLC15A2 | -
Transport of GluThr, Extracellular | H+ [extracellular] + Glutamyl-Threonine [extracellular] <-> H+ [cytosol] + Glutamyl-Threonine [cytosol] | several | - | SLC15A1 or SLC15A2 | -
Transport of GluThrLys, Extracellular | H+ [extracellular] + Glutamyl-Threonyl-Lysine [extracellular] <-> H+ [cytosol] + Glutamyl-Threonyl-Lysine [cytosol] | several | - | SLC15A1 or SLC15A2 | -
Transport of GluTrpAla, Extracellular | H+ [extracellular] + Glutamyl-Tryptophanyl-Alanine [extracellular] <-> H+ [cytosol] + Glutamyl-Tryptophanyl-Alanine [cytosol] | several | - | SLC15A1 or SLC15A2 | -
Transport of GlyHisAsn, Extracellular | H+ [extracellular] + Glycyl-Histidyl-Asparagine [extracellular] <-> H+ [cytosol] + Glycyl-Histidyl-Asparagine [cytosol] | several | - | SLC15A1 or SLC15A2 | -
Transport of GlyHisLys, Extracellular | H+ [extracellular] + Glycyl-Histidyl-Lysine [extracellular] <-> H+ [cytosol] + Glycyl-Histidyl-Lysine [cytosol] | several | - | SLC15A1 or SLC15A2 | -
Transport of GlyLysCys, Extracellular | H+ [extracellular] + Glycyl-Lysyl-Cysteine [extracellular] <-> H+ [cytosol] + Glycyl-Lysyl-Cysteine [cytosol] | several | - | SLC15A1 or SLC15A2 | -
Transport of GlyLysPhe, Extracellular | H+ [extracellular] + Glycyl-Lysyl-Phenylalanine [extracellular] <-> H+ [cytosol] + Glycyl-Lysyl-Phenylalanine [cytosol] | several | - | SLC15A1 or SLC15A2 | -
Transport of GlytyrLys, Extracellular | H+ [extracellular] + Glycyl-Tyrosyl-Lysine [extracellular] <-> H+ [cytosol] + Glycyl-Tyrosyl-Lysine [cytosol] | several | - | SLC15A1 or SLC15A2 | -
Transport of GlyValHis, Extracellular | H+ [extracellular] + Glycyl-Valyl-Histidine [extracellular] <-> H+ [cytosol] + Glycyl-Valyl-Histidine [cytosol] | several | - | SLC15A1 or SLC15A2 | -
Transport of HisArgCys, Extracellular | H+ [extracellular] + Histidyl-Arginyl-Cysteine [extracellular] <-> H+ [cytosol] + Histidyl-Arginyl-Cysteine [cytosol] | several | - | SLC15A1 or SLC15A2 | -
Transport of HisArgSer, Extracellular | H+ [extracellular] + Histidyl-Arginyl-Serine [extracellular] <-> H+ [cytosol] + Histidyl-Arginyl-Serine [cytosol] | several | - | SLC15A1 or SLC15A2 | -
Transport of HisAsp, Extracellular | H+ [extracellular] + Histidyl-Aspartate [extracellular] <-> H+ [cytosol] + Histidyl-Aspartate [cytosol] | several | - | SLC15A1 or SLC15A2 | -
Transport of HisCysCys, Extracellular | H+ [extracellular] + Histidyl-Cystyl-Cysteine [extracellular] <-> H+ [cytosol] + Histidyl-Cystyl-Cysteine [cytosol] | several | - | SLC15A1 or SLC15A2 | -
Transport of HisGlnAla, Extracellular | H+ [extracellular] + Histidyl-Glutaminyl-Alanine [extracellular] <-> H+ [cytosol] + Histidyl-Glutaminyl-Alanine [cytosol] | several | - | SLC15A1 or SLC15A2 | -
Transport of HisGlu, Extracellular | H+ [extracellular] + Histidyl-Glutamate [extracellular] <-> H+ [cytosol] + Histidyl-Glutamate [cytosol] | several | - | SLC15A1 or SLC15A2 | -
Transport of HisGluGln, Extracellular | H+ [extracellular] + Histidyl-Glutamyl-Glutamine [extracellular] <-> H+ [cytosol] + Histidyl-Glutamyl-Glutamine [cytosol] | several | - | SLC15A1 or SLC15A2 | -
Transport of HisGlyLys, Extracellular | H+ [extracellular] + Histidyl-Lysyl-Lysine [extracellular] <-> H+ [cytosol] + Histidyl-Lysyl-Lysine [cytosol] | several | - | SLC15A1 or SLC15A2 | -
Transport of HisHisLys, Extracellular | H+ [extracellular] + Histidyl-Histidyl-Lysine [extracellular] <-> H+ [cytosol] + Histidyl-Histidyl-Lysine [cytosol] | several | - | SLC15A1 or SLC15A2 | -
Transport of HisLysAla, Extracellular | H+ [extracellular] + Histidyl-Lysyl-Alanine [extracellular] <-> H+ [cytosol] + Histidyl-Lysyl-Alanine [cytosol] | several | - | SLC15A1 or SLC15A2 | -
Transport of HisLysGlu, Extracellular | H+ [extracellular] + Histidyl-Lysyl-Glutamate [extracellular] <-> H+ [cytosol] + Histidyl-Lysyl-Glutamate [cytosol] | several | - | SLC15A1 or SLC15A2 | -
Transport of HisLysIle, Extracellular | H+ [extracellular] + Histidyl-Lysyl-Isoleucine [extracellular] <-> H+ [cytosol] + Histidyl-Lysyl-Isoleucine [cytosol] | several | - | SLC15A1 or SLC15A2 | -
Transport of HisLysThr, Extracellular | H+ [extracellular] + Histidyl-Lysyl-Threonine [extracellular] <-> H+ [cytosol] + Histidyl-Lysyl-Threonine [cytosol] | several | - | SLC15A1 or SLC15A2 | -
Transport of HisLysVal, Extracellular | H+ [extracellular] + Histidyl-Lysyl-Valine [extracellular] <-> H+ [cytosol] + Histidyl-Lysyl-Valine [cytosol] | several | - | SLC15A1 or SLC15A2 | -
Transport of HisMet, Extracellular | H+ [extracellular] + Histidyl-Methionine [extracellular] <-> H+ [cytosol] + Histidyl-Methionine [cytosol] | several | - | SLC15A1 or SLC15A2 | -
Transport of HisMetGln, Extracellular | H+ [extracellular] + Histidyl-Methionyl-Glutamine [extracellular] <-> H+ [cytosol] + Histidyl-Methionyl-Glutamine [cytosol] | several | - | SLC15A1 or SLC15A2 | -
Transport of HisPheArg, Extracellular | H+ [extracellular] + Histidyl-Phenylalanyl-Arginine [extracellular] <-> H+ [cytosol] + Histidyl-Phenylalanyl-Arginine [cytosol] | several | - | SLC15A1 or SLC15A2 | -
Transport of HisProLys, Extracellular | H+ [extracellular] + Histidyl-Prolyl-Lysine [extracellular] <-> H+ [cytosol] + Histidyl-Prolyl-Lysine [cytosol] | several | - | SLC15A1 or SLC15A2 | -
Transport of HisTrpHis, Extracellular | H+ [extracellular] + Histidyl-Tryptophanyl-Histidine [extracellular] <-> H+ [cytosol] + Histidyl-Tryptophanyl-Histidine [cytosol] | several | - | SLC15A1 or SLC15A2 | -
Transport of IleArgIle, Extracellular | H+ [extracellular] + Isoleucyl-Arginyl-Isoleucine [extracellular] <-> H+ [cytosol] + Isoleucyl-Arginyl-Isoleucine [cytosol] | several | - | SLC15A1 or SLC15A2 | -
Transport of IleAsnHis, Extracellular | H+ [extracellular] + Isoleucyl-Asparaginyl-Histidine [extracellular] <-> H+ [cytosol] + Isoleucyl-Asparaginyl-Histidine [cytosol] | several | - | SLC15A1 or SLC15A2 | -
Transport of IleAsp, Extracellular | H+ [extracellular] + Isolecyl-Aspartate [extracellular] <-> H+ [cytosol] + Isolecyl-Aspartate [cytosol] | several | - | SLC15A1 or SLC15A2 | -
Transport of IleGlnGlu, Extracellular | H+ [extracellular] + Isolecyl-Glutaminyl-Glutamate [extracellular] <-> H+ [cytosol] + Isolecyl-Glutaminyl-Glutamate [cytosol] | several | - | SLC15A1 or SLC15A2 | -
Transport of IleGlyArg, Extracellular | H+ [extracellular] + Isolecyl-Glycyl-Arginine [extracellular] <-> H+ [cytosol] + Isolecyl-Glycyl-Arginine [cytosol] | several | - | SLC15A1 or SLC15A2 | -
Transport of IleProLys, Extracellular | H+ [extracellular] + Isolecyl-Prolyl-Lysine [extracellular] <-> H+ [cytosol] + Isolecyl-Prolyl-Lysine [cytosol] | several | - | SLC15A1 or SLC15A2 | -
Transport of IleSerArg, Extracellular | H+ [extracellular] + Isolecyl-Seryl-Arginine [extracellular] <-> H+ [cytosol] + Isolecyl-Seryl-Arginine [cytosol] | several | - | SLC15A1 or SLC15A2 | -
Transport of IleTrptyr, Extracellular | H+ [extracellular] + Isolecyl-Tryptophanyl-Tyrosine [extracellular] <-> H+ [cytosol] + Isolecyl-Tryptophanyl-Tyrosine [cytosol] | several | - | SLC15A1 or SLC15A2 | -
Transport of LeuAlaArg, Extracellular | H+ [extracellular] + Leucyl-Alanyl-Arginine [extracellular] <-> H+ [cytosol] + Leucyl-Alanyl-Arginine [cytosol] | several | - | SLC15A1 or SLC15A2 | -
Transport of LeuAsnAsp, Extracellular | H+ [extracellular] + Leucyl-Asparaginyl-Aspartate [extracellular] <-> H+ [cytosol] + Leucyl-Asparaginyl-Aspartate [cytosol] | several | - | SLC15A1 or SLC15A2 | -
Transport of LeuAspLys, Extracellular | H+ [extracellular] + Leucyl-Aspartyl-Lysine [extracellular] <-> H+ [cytosol] + Leucyl-Aspartyl-Lysine [cytosol] | several | - | SLC15A1 or SLC15A2 | -
Transport of LeuLeuTrp, Extracellular | H+ [extracellular] + Leucyl-Leucyl-Tryptophan [extracellular] <-> H+ [cytosol] + Leucyl-Leucyl-Tryptophan [cytosol] | several | - | SLC15A1 or SLC15A2 | -
Transport of LeuPro, Extracellular | H+ [extracellular] + Leucyl-Proline [extracellular] <-> H+ [cytosol] + Leucyl-Proline [cytosol] | several | - | SLC15A1 or SLC15A2 | -
Transport of LeuProArg, Extracellular | H+ [extracellular] + Leucyl-Prolyl-Arginine [extracellular] <-> H+ [cytosol] + Leucyl-Prolyl-Arginine [cytosol] | several | - | SLC15A1 or SLC15A2 | -
Transport of LeuSerTrp, Extracellular | H+ [extracellular] + Leucyl-Seryl-Tryptophan [extracellular] <-> H+ [cytosol] + Leucyl-Seryl-Tryptophan [cytosol] | several | - | SLC15A1 or SLC15A2 | -
Transport of LeuTrp, Extracellular | H+ [extracellular] + Leucyl-Tryptophan [extracellular] <-> H+ [cytosol] + Leucyl-Tryptophan [cytosol] | several | - | SLC15A1 or SLC15A2 | -
Transport of LeuTrpArg, Extracellular | H+ [extracellular] + Leucyl-Tryptophanyl-Arginine [extracellular] <-> H+ [cytosol] + Leucyl-Tryptophanyl-Arginine [cytosol] | several | - | SLC15A1 or SLC15A2 | -
Transport of Leutyrtyr, Extracellular | H+ [extracellular] + Leucyl-Tyrosyl-Tyrosine [extracellular] <-> H+ [cytosol] + Leucyl-Tyrosyl-Tyrosine [cytosol] | several | - | SLC15A1 or SLC15A2 | -
Transport of LeuVal, Extracellular | H+ [extracellular] + Leucyl-Valine [extracellular] <-> H+ [cytosol] + Leucyl-Valine [cytosol] | several | - | SLC15A1 or SLC15A2 | -
Transport of LysArgLeu, Extracellular | H+ [extracellular] + Lysyl-Arginyl-Leucine [extracellular] <-> H+ [cytosol] + Lysyl-Arginyl-Leucine [cytosol] | several | - | SLC15A1 or SLC15A2 | -
Transport of LysCysHis, Extracellular | H+ [extracellular] + Lysyl-Cysteinyl-Histidine [extracellular] <-> H+ [cytosol] + Lysyl-Cysteinyl-Histidine [cytosol] | several | - | SLC15A1 or SLC15A2 | -
Transport of LysGlnPhe, Extracellular | H+ [extracellular] + Lysyl-Glutaminyl-Phenylalanine [extracellular] <-> H+ [cytosol] + Lysyl-Glutaminyl-Phenylalanine [cytosol] | several | - | SLC15A1 or SLC15A2 | -
Transport of LysGluGlu, Extracellular | H+ [extracellular] + Lysyl-Glutamyl-Glutamate [extracellular] <-> H+ [cytosol] + Lysyl-Glutamyl-Glutamate [cytosol] | several | - | SLC15A1 or SLC15A2 | -
Transport of LysLysLys, Extracellular | H+ [extracellular] + Lysyl-Lysyl-Lysine [extracellular] <-> H+ [cytosol] + Lysyl-Lysyl-Lysine [cytosol] | several | - | SLC15A1 or SLC15A2 | -
Transport of LysPheIle, Extracellular | H+ [extracellular] + Lysyl-Phenylalanyl-Isoleucine [extracellular] <-> H+ [cytosol] + Lysyl-Phenylalanyl-Isoleucine [cytosol] | several | - | SLC15A1 or SLC15A2 | -
Transport of LysTrpArg, Extracellular | H+ [extracellular] + Lysyl-Tryptophanyl-Arginine [extracellular] <-> H+ [cytosol] + Lysyl-Tryptophanyl-Arginine [cytosol] | several | - | SLC15A1 or SLC15A2 | -
Transport of LystyrIle, Extracellular | H+ [extracellular] + Lysyl-Tyrosyl-Isoleucine [extracellular] <-> H+ [cytosol] + Lysyl-Tyrosyl-Isoleucine [cytosol] | several | - | SLC15A1 or SLC15A2 | -
Transport of LysValPhe, Extracellular | H+ [extracellular] + Lysyl-Valyl-Phenylalanine [extracellular] <-> H+ [cytosol] + Lysyl-Valyl-Phenylalanine [cytosol] | several | - | SLC15A1 or SLC15A2 | -
Transport of LysValTrp, Extracellular | H+ [extracellular] + Lysyl-Valyl-Tryptophan [extracellular] <-> H+ [cytosol] + Lysyl-Valyl-Tryptophan [cytosol] | several | - | SLC15A1 or SLC15A2 | -
Transport of MetArgLeu, Extracellular | H+ [extracellular] + Methionyl-Arginyl-Leucine [extracellular] <-> H+ [cytosol] + Methionyl-Arginyl-Leucine [cytosol] | several | - | SLC15A1 or SLC15A2 | -
Transport of MetAsntyr, Extracellular | H+ [extracellular] + Methionyl-Asparaginyl-Tyrosine [extracellular] <-> H+ [cytosol] + Methionyl-Asparaginyl-Tyrosine [cytosol] | several | - | SLC15A1 or SLC15A2 | -
Transport of MetGlntyr, Extracellular | H+ [extracellular] + Methionyl-Glutaminyl-Tyrosine [extracellular] <-> H+ [cytosol] + Methionyl-Glutaminyl-Tyrosine [cytosol] | several | - | SLC15A1 or SLC15A2 | -
Transport of MetGlyArg, Extracellular | H+ [extracellular] + Methionyl-Glycyl-Arginine [extracellular] <-> H+ [cytosol] + Methionyl-Glycyl-Arginine [cytosol] | several | - | SLC15A1 or SLC15A2 | -
Transport of MetHisLys, Extracellular | H+ [extracellular] + Methionyl-Histidyl-Lysine [extracellular] <-> H+ [cytosol] + Methionyl-Histidyl-Lysine [cytosol] | several | - | SLC15A1 or SLC15A2 | -
Transport of MetMetIle, Extracellular | H+ [extracellular] + Methionyl-Methionyl-Isoleucine [extracellular] <-> H+ [cytosol] + Methionyl-Methionyl-Isoleucine [cytosol] | several | - | SLC15A1 or SLC15A2 | -
Transport of MetPheArg, Extracellular | H+ [extracellular] + Methionyl-Phenylalanyl-Arginine [extracellular] <-> H+ [cytosol] + Methionyl-Phenylalanyl-Arginine [cytosol] | several | - | SLC15A1 or SLC15A2 | -
Transport of MetTrpPhe, Extracellular | H+ [extracellular] + Methionyl-Tryptophanyl-Phenylalanine [extracellular] <-> H+ [cytosol] + Methionyl-Tryptophanyl-Phenylalanine [cytosol] | several | - | SLC15A1 or SLC15A2 | -
Transport of PheAsnMet, Extracellular | H+ [extracellular] + Phenylalanyl-Asparaginyl-Methionine [extracellular] <-> H+ [cytosol] + Phenylalanyl-Asparaginyl-Methionine [cytosol] | several | - | SLC15A1 or SLC15A2 | -
Transport of PheAsp, Extracellular | H+ [extracellular] + Phenylalanyl-Aspartate [extracellular] <-> H+ [cytosol] + Phenylalanyl-Aspartate [cytosol] | several | - | SLC15A1 or SLC15A2 | -
Transport of PheGlnPhe, Extracellular | H+ [extracellular] + Phenylalanyl-Glutaminyl-Phenylalanine [extracellular] <-> H+ [cytosol] + Phenylalanyl-Glutaminyl-Phenylalanine [cytosol] | several | - | SLC15A1 or SLC15A2 | -
Transport of PheLeu, Extracellular | H+ [extracellular] + Phenylalanyl-Leucine [extracellular] <-> H+ [cytosol] + Phenylalanyl-Leucine [cytosol] | several | - | SLC15A1 or SLC15A2 | -
Transport of PheLeuAsp, Extracellular | H+ [extracellular] + Phenylalanyl-Leucyl-Aspartate [extracellular] <-> H+ [cytosol] + Phenylalanyl-Leucyl-Aspartate [cytosol] | several | - | SLC15A1 or SLC15A2 | -
Transport of PheLeuHis, Extracellular | H+ [extracellular] + Phenylalanyl-Leucyl-Histidine [extracellular] <-> H+ [cytosol] + Phenylalanyl-Leucyl-Histidine [cytosol] | several | - | SLC15A1 or SLC15A2 | -
Transport of PheLysAla, Extracellular | H+ [extracellular] + Phenylalanyl-Lysyl-Alanine [extracellular] <-> H+ [cytosol] + Phenylalanyl-Lysyl-Alanine [cytosol] | several | - | SLC15A1 or SLC15A2 | -
Transport of PheLysPro, Extracellular | H+ [extracellular] + Phenylalanyl-Lysyl-Proline [extracellular] <-> H+ [cytosol] + Phenylalanyl-Lysyl-Proline [cytosol] | several | - | SLC15A1 or SLC15A2 | -
Transport of PhePhe, Extracellular | H+ [extracellular] + Phenylalanyl-Phenylalanine [extracellular] <-> H+ [cytosol] + Phenylalanyl-Phenylalanine [cytosol] | several | - | SLC15A1 or SLC15A2 | -
Transport of PhePheAsn, Extracellular | H+ [extracellular] + Phenylalanyl-Phenylalaninyl-Asparagine [extracellular] <-> H+ [cytosol] + Phenylalanyl-Phenylalaninyl-Asparagine [cytosol] | several | - | SLC15A1 or SLC15A2 | -
Transport of PhePheThr, Extracellular | H+ [extracellular] + Phenylalanyl-Phenylalaninyl-Threonine [extracellular] <-> H+ [cytosol] + Phenylalanyl-Phenylalaninyl-Threonine [cytosol] | several | - | SLC15A1 or SLC15A2 | -
Transport of PheProArg, Extracellular | H+ [extracellular] + Phenylalanyl-Prolyl-Arginine [extracellular] <-> H+ [cytosol] + Phenylalanyl-Prolyl-Arginine [cytosol] | several | - | SLC15A1 or SLC15A2 | -
Transport of PheSerTrp, Extracellular | H+ [extracellular] + Phenylalanyl-Seryl-Tryptophan [extracellular] <-> H+ [cytosol] + Phenylalanyl-Seryl-Tryptophan [cytosol] | several | - | SLC15A1 or SLC15A2 | -
Transport of PheThrLys, Extracellular | H+ [extracellular] + Phenylalanyl-Threonyl-Lysine [extracellular] <-> H+ [cytosol] + Phenylalanyl-Threonyl-Lysine [cytosol] | several | - | SLC15A1 or SLC15A2 | -
Transport of PheTrpLeu, Extracellular | H+ [extracellular] + Phenylalanyl-Tryptophanyl-Leucine [extracellular] <-> H+ [cytosol] + Phenylalanyl-Tryptophanyl-Leucine [cytosol] | several | - | SLC15A1 or SLC15A2 | -
Transport of Phetyr, Extracellular | H+ [extracellular] + Phenylalanyl-Tyrosine [extracellular] <-> H+ [cytosol] + Phenylalanyl-Tyrosine [cytosol] | several | - | SLC15A1 or SLC15A2 | -
Transport of PhetyrGln, Extracellular | H+ [extracellular] + Phenylalanyl-Tyrosinyl-Glutamine [extracellular] <-> H+ [cytosol] + Phenylalanyl-Tyrosinyl-Glutamine [cytosol] | several | - | SLC15A1 or SLC15A2 | -
Transport of PhetyrLys, Extracellular | H+ [extracellular] + Phenylalanyl-Tyrosinyl-Lysine [extracellular] <-> H+ [cytosol] + Phenylalanyl-Tyrosinyl-Lysine [cytosol] | several | - | SLC15A1 or SLC15A2 | -
Transport of ProArgAsp, Extracellular | H+ [extracellular] + Prolyl-Arginyl-Aspartate [extracellular] <-> H+ [cytosol] + Prolyl-Arginyl-Aspartate [cytosol] | several | - | SLC15A1 or SLC15A2 | -
Transport of ProArgCys, Extracellular | H+ [extracellular] + Prolyl-Arginyl-Cysteine [extracellular] <-> H+ [cytosol] + Prolyl-Arginyl-Cysteine [cytosol] | several | - | SLC15A1 or SLC15A2 | -
Transport of ProAsnCys, Extracellular | H+ [extracellular] + Prolyl-Asparaginyl-Cysteine [extracellular] <-> H+ [cytosol] + Prolyl-Asparaginyl-Cysteine [cytosol] | several | - | SLC15A1 or SLC15A2 | -
Transport of ProCys, Extracellular | H+ [extracellular] + Prolyl-Cysteine [extracellular] <-> H+ [cytosol] + Prolyl-Cysteine [cytosol] | several | - | SLC15A1 or SLC15A2 | -
Transport of ProGlnPro, Extracellular | H+ [extracellular] + Prolyl-Glutaminyl-Proline [extracellular] <-> H+ [cytosol] + Prolyl-Glutaminyl-Proline [cytosol] | several | - | SLC15A1 or SLC15A2 | -
Transport of ProGluLys, Extracellular | H+ [extracellular] + Prolyl-Glutamatsyl-Lysine [extracellular] <-> H+ [cytosol] + Prolyl-Glutamatsyl-Lysine [cytosol] | several | - | SLC15A1 or SLC15A2 | -
Transport of ProHis, Extracellular | H+ [extracellular] + Prolyl-Histidine [extracellular] <-> H+ [cytosol] + Prolyl-Histidine [cytosol] | several | - | SLC15A1 or SLC15A2 | -
Transport of ProHistyr, Extracellular | H+ [extracellular] + Prolyl-Histidyl-Tyrosine [extracellular] <-> H+ [cytosol] + Prolyl-Histidyl-Tyrosine [cytosol] | several | - | SLC15A1 or SLC15A2 | -
Transport of ProLeuArg, Extracellular | H+ [extracellular] + Prolyl-Leucyl-Arginine [extracellular] <-> H+ [cytosol] + Prolyl-Leucyl-Arginine [cytosol] | several | - | SLC15A1 or SLC15A2 | -
Transport of ProLysPro, Extracellular | H+ [extracellular] + Prolyl-Lysyl-Proline [extracellular] <-> H+ [cytosol] + Prolyl-Lysyl-Proline [cytosol] | several | - | SLC15A1 or SLC15A2 | -
Transport of ProPhe, Extracellular | H+ [extracellular] + Prolyl-Phenylalanine [extracellular] <-> H+ [cytosol] + Prolyl-Phenylalanine [cytosol] | several | - | SLC15A1 or SLC15A2 | -
Transport of ProProArg, Extracellular | H+ [extracellular] + Prolyl-Prolyl-Arginine [extracellular] <-> H+ [cytosol] + Prolyl-Prolyl-Arginine [cytosol] | several | - | SLC15A1 or SLC15A2 | -
Transport of ProProPro, Extracellular | H+ [extracellular] + Prolyl-Prolyl-Proline [extracellular] <-> H+ [cytosol] + Prolyl-Prolyl-Proline [cytosol] | several | - | SLC15A1 or SLC15A2 | -
Transport of ProTrpLys, Extracellular | H+ [extracellular] + Prolyl-Tryptophanyl-Lysine [extracellular] <-> H+ [cytosol] + Prolyl-Tryptophanyl-Lysine [cytosol] | several | - | SLC15A1 or SLC15A2 | -
Transport of ProTrpThr, Extracellular | H+ [extracellular] + Prolyl-Tryptophanyl-Threonine [extracellular] <-> H+ [cytosol] + Prolyl-Tryptophanyl-Threonine [cytosol] | several | - | SLC15A1 or SLC15A2 | -
Transport of ProValGln, Extracellular | H+ [extracellular] + Prolyl-Valyl-Glutamine [extracellular] <-> H+ [cytosol] + Prolyl-Valyl-Glutamine [cytosol] | several | - | SLC15A1 or SLC15A2 | -
Transport of SerArgAla, Extracellular | H+ [extracellular] + Seryl-Arginyl-Alanine [extracellular] <-> H+ [cytosol] + Seryl-Arginyl-Alanine [cytosol] | several | - | SLC15A1 or SLC15A2 | -
Transport of SerArgTrp, Extracellular | H+ [extracellular] + Seryl-Arginyl-Tryptophan [extracellular] <-> H+ [cytosol] + Seryl-Arginyl-Tryptophan [cytosol] | several | - | SLC15A1 or SLC15A2 | -
Transport of SerCysArg, Extracellular | H+ [extracellular] + Seryl-Cysteinyl-Arginine [extracellular] <-> H+ [cytosol] + Seryl-Cysteinyl-Arginine [cytosol] | several | - | SLC15A1 or SLC15A2 | -
Transport of SerGlyGlu, Extracellular | H+ [extracellular] + Seryl-Glycyl-Glutamate [extracellular] <-> H+ [cytosol] + Seryl-Glycyl-Glutamate [cytosol] | several | - | SLC15A1 or SLC15A2 | -
Transport of SerLysHis, Extracellular | H+ [extracellular] + Seryl-Lysyl-Histidine [extracellular] <-> H+ [cytosol] + Seryl-Lysyl-Histidine [cytosol] | several | - | SLC15A1 or SLC15A2 | -
Transport of SerPheLys, Extracellular | H+ [extracellular] + Seryl-Phenylalanyl-Lysine [extracellular] <-> H+ [cytosol] + Seryl-Phenylalanyl-Lysine [cytosol] | several | - | SLC15A1 or SLC15A2 | -
Transport of SerTrpHis, Extracellular | H+ [extracellular] + Seryl-Tryptophanyl-Histidine [extracellular] <-> H+ [cytosol] + Seryl-Tryptophanyl-Histidine [cytosol] | several | - | SLC15A1 or SLC15A2 | -
Transport of ThrArgtyr, Extracellular | H+ [extracellular] + Threonyl-Arginyl-Tyrosine [extracellular] <-> H+ [cytosol] + Threonyl-Arginyl-Tyrosine [cytosol] | several | - | SLC15A1 or SLC15A2 | -
Transport of ThrAsntyr, Extracellular | H+ [extracellular] + Threonyl-Asparaginyl-Tyrosine [extracellular] <-> H+ [cytosol] + Threonyl-Asparaginyl-Tyrosine [cytosol] | several | - | SLC15A1 or SLC15A2 | -
Transport of ThrGlnGlu, Extracellular | H+ [extracellular] + Threonyl-Glutaminyl-Glutamate [extracellular] <-> H+ [cytosol] + Threonyl-Glutaminyl-Glutamate [cytosol] | several | - | SLC15A1 or SLC15A2 | -
Transport of ThrGlntyr, Extracellular | H+ [extracellular] + Threonyl-Glutaminyl-Tyrosine [extracellular] <-> H+ [cytosol] + Threonyl-Glutaminyl-Tyrosine [cytosol] | several | - | SLC15A1 or SLC15A2 | -
Transport of ThrHisHis, Extracellular | H+ [extracellular] + Threonyl-Histidinyl-Histidine [extracellular] <-> H+ [cytosol] + Threonyl-Histidinyl-Histidine [cytosol] | several | - | SLC15A1 or SLC15A2 | -
Transport of ThrIleArg, Extracellular | H+ [extracellular] + Threonyl-Isoleucyl-Arginine [extracellular] <-> H+ [cytosol] + Threonyl-Isoleucyl-Arginine [cytosol] | several | - | SLC15A1 or SLC15A2 | -
Transport of ThrMetArg, Extracellular | H+ [extracellular] + Threonyl-Methionyl-Arginine [extracellular] <-> H+ [cytosol] + Threonyl-Methionyl-Arginine [cytosol] | several | - | SLC15A1 or SLC15A2 | -
Transport of ThrPheArg, Extracellular | H+ [extracellular] + Threonyl-Phenylalanyl-Arginine [extracellular] <-> H+ [cytosol] + Threonyl-Phenylalanyl-Arginine [cytosol] | several | - | SLC15A1 or SLC15A2 | -
Transport of ThrSerArg, Extracellular | H+ [extracellular] + Threonyl-Seryl-Arginine [extracellular] <-> H+ [cytosol] + Threonyl-Seryl-Arginine [cytosol] | several | - | SLC15A1 or SLC15A2 | -
Transport of ThrThrArg, Extracellular | H+ [extracellular] + Threonyl-Threonyl-Arginine [extracellular] <-> H+ [cytosol] + Threonyl-Threonyl-Arginine [cytosol] | several | - | SLC15A1 or SLC15A2 | -
Transport of ThrtyrMet, Extracellular | H+ [extracellular] + Threonyl-Tyrosyl-Methionine [extracellular] <-> H+ [cytosol] + Threonyl-Tyrosyl-Methionine [cytosol] | several | - | SLC15A1 or SLC15A2 | -
Transport of TrpAlaPro, Extracellular | H+ [extracellular] + Tryptophanyl-Alanyl-Proline [extracellular] <-> H+ [cytosol] + Tryptophanyl-Alanyl-Proline [cytosol] | several | - | SLC15A1 or SLC15A2 | -
Transport of TrpArgAla, Extracellular | H+ [extracellular] + Tryptophanyl-Arginyl-Alanine [extracellular] <-> H+ [cytosol] + Tryptophanyl-Arginyl-Alanine [cytosol] | several | - | SLC15A1 or SLC15A2 | -
Transport of TrpAspAsp, Extracellular | H+ [extracellular] + Tryptophanyl-Aspartyl-Aspartate [extracellular] <-> H+ [cytosol] + Tryptophanyl-Aspartyl-Aspartate [cytosol] | several | - | SLC15A1 or SLC15A2 | -
Transport of TrpGlnGln, Extracellular | H+ [extracellular] + Tryptophanyl-Glutaminyl-Glutamine [extracellular] <-> H+ [cytosol] + Tryptophanyl-Glutaminyl-Glutamine [cytosol] | several | - | SLC15A1 or SLC15A2 | -
Transport of TrpGluGly, Extracellular | H+ [extracellular] + Tryptophanyl-Glutamyl-Glycine [extracellular] <-> H+ [cytosol] + Tryptophanyl-Glutamyl-Glycine [cytosol] | several | - | SLC15A1 or SLC15A2 | -
Transport of TrpGluLeu, Extracellular | H+ [extracellular] + Tryptophanyl-Glutamyl-Leucine [extracellular] <-> H+ [cytosol] + Tryptophanyl-Glutamyl-Leucine [cytosol] | several | - | SLC15A1 or SLC15A2 | -
Transport of TrpGluPro, Extracellular | H+ [extracellular] + Tryptophanyl-Glutamyl-Proline [extracellular] <-> H+ [cytosol] + Tryptophanyl-Glutamyl-Proline [cytosol] | several | - | SLC15A1 or SLC15A2 | -
Transport of TrpGlutyr, Extracellular | H+ [extracellular] + Tryptophanyl-Glutamyl-Tyrosine [extracellular] <-> H+ [cytosol] + Tryptophanyl-Glutamyl-Tyrosine [cytosol] | several | - | SLC15A1 or SLC15A2 | -
Transport of TrpGlyLeu, Extracellular | H+ [extracellular] + Tryptophanyl-Glycyl-Leucine [extracellular] <-> H+ [cytosol] + Tryptophanyl-Glycyl-Leucine [cytosol] | several | - | SLC15A1 or SLC15A2 | -
Transport of TrpGlyPhe, Extracellular | H+ [extracellular] + Tryptophanyl-Glycyl-Phenylalanine [extracellular] <-> H+ [cytosol] + Tryptophanyl-Glycyl-Phenylalanine [cytosol] | several | - | SLC15A1 or SLC15A2 | -
Transport of TrpGlyVal, Extracellular | H+ [extracellular] + Tryptophanyl-Glycyl-Valine [extracellular] <-> H+ [cytosol] + Tryptophanyl-Glycyl-Valine [cytosol] | several | - | SLC15A1 or SLC15A2 | -
Transport of TrpHisMet, Extracellular | H+ [extracellular] + Tryptophanyl-Histidyl-Methionine [extracellular] <-> H+ [cytosol] + Tryptophanyl-Histidyl-Methionine [cytosol] | several | - | SLC15A1 or SLC15A2 | -
Transport of TrpIleLys, Extracellular | H+ [extracellular] + Tryptophanyl-Isoleucyl-Lysine [extracellular] <-> H+ [cytosol] + Tryptophanyl-Isoleucyl-Lysine [cytosol] | several | - | SLC15A1 or SLC15A2 | -
Transport of TrpIleTrp, Extracellular | H+ [extracellular] + Tryptophanyl-Isoleucyl-Tryptophan [extracellular] <-> H+ [cytosol] + Tryptophanyl-Isoleucyl-Tryptophan [cytosol] | several | - | SLC15A1 or SLC15A2 | -
Transport of TrpLeuVal, Extracellular | H+ [extracellular] + Tryptophanyl-Leucyl-Valine [extracellular] <-> H+ [cytosol] + Tryptophanyl-Leucyl-Valine [cytosol] | several | - | SLC15A1 or SLC15A2 | -
Transport of TrpLys, Extracellular | H+ [extracellular] + Tryptophanyl-Lysine [extracellular] <-> H+ [cytosol] + Tryptophanyl-Lysine [cytosol] | several | - | SLC15A1 or SLC15A2 | -
Transport of TrpMetArg, Extracellular | H+ [extracellular] + Tryptophanyl-Methionyl-Arginine [extracellular] <-> H+ [cytosol] + Tryptophanyl-Methionyl-Arginine [cytosol] | several | - | SLC15A1 or SLC15A2 | -
Transport of TrpMetVal, Extracellular | H+ [extracellular] + Tryptophanyl-Methionyl-Valine [extracellular] <-> H+ [cytosol] + Tryptophanyl-Methionyl-Valine [cytosol] | several | - | SLC15A1 or SLC15A2 | -
Transport of TrpPhe, Extracellular | H+ [extracellular] + Tryptophanyl-Phenylalanine [extracellular] <-> H+ [cytosol] + Tryptophanyl-Phenylalanine [cytosol] | several | - | SLC15A1 or SLC15A2 | -
Transport of TrpProGly, Extracellular | H+ [extracellular] + Tryptophanyl-Prolyl-Glycine [extracellular] <-> H+ [cytosol] + Tryptophanyl-Prolyl-Glycine [cytosol] | several | - | SLC15A1 or SLC15A2 | -
Transport of TrpProLeu, Extracellular | H+ [extracellular] + Tryptophanyl-Prolyl-Leucine [extracellular] <-> H+ [cytosol] + Tryptophanyl-Prolyl-Leucine [cytosol] | several | - | SLC15A1 or SLC15A2 | -
Transport of TrpProVal, Extracellular | H+ [extracellular] + Tryptophanyl-Prolyl-Valine [extracellular] <-> H+ [cytosol] + Tryptophanyl-Prolyl-Valine [cytosol] | several | - | SLC15A1 or SLC15A2 | -
Transport of TrpSertyr, Extracellular | H+ [extracellular] + Tryptophanyl-Seryl-Tyrosine [extracellular] <-> H+ [cytosol] + Tryptophanyl-Seryl-Tyrosine [cytosol] | several | - | SLC15A1 or SLC15A2 | -
Transport of TrpThrGlu, Extracellular | H+ [extracellular] + Tryptophanyl-Threonyl-Glutamate [extracellular] <-> H+ [cytosol] + Tryptophanyl-Threonyl-Glutamate [cytosol] | several | - | SLC15A1 or SLC15A2 | -
Transport of TrpThrIle, Extracellular | H+ [extracellular] + Tryptophanyl-Threonyl-Isoleucine [extracellular] <-> H+ [cytosol] + Tryptophanyl-Threonyl-Isoleucine [cytosol] | several | - | SLC15A1 or SLC15A2 | -
Transport of TrpThrtyr, Extracellular | H+ [extracellular] + Tryptophanyl-Threonyl-Tyrosine [extracellular] <-> H+ [cytosol] + Tryptophanyl-Threonyl-Tyrosine [cytosol] | several | - | SLC15A1 or SLC15A2 | -
Transport of TrptyrGln, Extracellular | H+ [extracellular] + Tryptophanyl-Tyrosyl-Glutamine [extracellular] <-> H+ [cytosol] + Tryptophanyl-Tyrosyl-Glutamine [cytosol] | several | - | SLC15A1 or SLC15A2 | -
Transport of Trptyrtyr, Extracellular | H+ [extracellular] + Tryptophanyl-Tyrosyl-Tyrosine [extracellular] <-> H+ [cytosol] + Tryptophanyl-Tyrosyl-Tyrosine [cytosol] | several | - | SLC15A1 or SLC15A2 | -
Transport of TrpValAsp, Extracellular | H+ [extracellular] + Tryptophanyl-Valyl-Aspartate [extracellular] <-> H+ [cytosol] + Tryptophanyl-Valyl-Aspartate [cytosol] | several | - | SLC15A1 or SLC15A2 | -
Transport of TyrAla, Extracellular | H+ [extracellular] + Tyrosyl-Alanine [extracellular] <-> H+ [cytosol] + Tyrosyl-Alanine [cytosol] | several | - | SLC15A1 or SLC15A2 | -
Transport of TyrAlaPhe, Extracellular | H+ [extracellular] + Tyrosyl-Alaninyl-Phenylalanine [extracellular] <-> H+ [cytosol] + Tyrosyl-Alaninyl-Phenylalanine [cytosol] | several | - | SLC15A1 or SLC15A2 | -
Transport of TyrArgGlu, Extracellular | H+ [extracellular] + Tyrosyl-Arginyl-Glutamate [extracellular] <-> H+ [cytosol] + Tyrosyl-Arginyl-Glutamate [cytosol] | several | - | SLC15A1 or SLC15A2 | -
Transport of TyrArgSer, Extracellular | H+ [extracellular] + Tyrosyl-Arginyl-Serine [extracellular] <-> H+ [cytosol] + Tyrosyl-Arginyl-Serine [cytosol] | several | - | SLC15A1 or SLC15A2 | -
Transport of TyrAspArg, Extracellular | H+ [extracellular] + Tyrosyl-Aspartyl-Arginine [extracellular] <-> H+ [cytosol] + Tyrosyl-Aspartyl-Arginine [cytosol] | several | - | SLC15A1 or SLC15A2 | -
Transport of TyrCysGly, Extracellular | H+ [extracellular] + Tyrosyl-Cysteinyl-Glycine [extracellular] <-> H+ [cytosol] + Tyrosyl-Cysteinyl-Glycine [cytosol] | several | - | SLC15A1 or SLC15A2 | -
Transport of TyrCysThr, Extracellular | H+ [extracellular] + Tyrosyl-Cysteinyl-Threonine [extracellular] <-> H+ [cytosol] + Tyrosyl-Cysteinyl-Threonine [cytosol] | several | - | SLC15A1 or SLC15A2 | -
Transport of TyrGlu, Extracellular | H+ [extracellular] + Tyrosyl-Glutamate [extracellular] <-> H+ [cytosol] + Tyrosyl-Glutamate [cytosol] | several | - | SLC15A1 or SLC15A2 | -
Transport of TyrLeuArg, Extracellular | H+ [extracellular] + Tyrosyl-Leucyl-Arginine [extracellular] <-> H+ [cytosol] + Tyrosyl-Leucyl-Arginine [cytosol] | several | - | SLC15A1 or SLC15A2 | -
Transport of TyrPhetyr, Extracellular | H+ [extracellular] + Tyrosyl-Phenylalanyl-Tyrosine [extracellular] <-> H+ [cytosol] + Tyrosyl-Phenylalanyl-Tyrosine [cytosol] | several | - | SLC15A1 or SLC15A2 | -
Transport of TyrThr, Extracellular | H+ [extracellular] + Tyrosyl-Threonine [extracellular] <-> H+ [cytosol] + Tyrosyl-Threonine [cytosol] | several | - | SLC15A1 or SLC15A2 | -
Transport of TyrTrpPhe, Extracellular | H+ [extracellular] + Tyrosyl-Tryptophanyl-Phenylalanine [extracellular] <-> H+ [cytosol] + Tyrosyl-Tryptophanyl-Phenylalanine [cytosol] | several | - | SLC15A1 or SLC15A2 | -
Transport of Tyrtyr, Extracellular | H+ [extracellular] + Tyrosyl-Tyrosine [extracellular] <-> H+ [cytosol] + Tyrosyl-Tyrosine [cytosol] | several | - | SLC15A1 or SLC15A2 | -
Transport of TyrValMet, Extracellular | H+ [extracellular] + Tyrosyl-Valyl-Methionine [extracellular] <-> H+ [cytosol] + Tyrosyl-Valyl-Methionine [cytosol] | several | - | SLC15A1 or SLC15A2 | -
Transport of ValArgGly, Extracellular | H+ [extracellular] + Valyl-Arginyl-Glycine [extracellular] <-> H+ [cytosol] + Valyl-Arginyl-Glycine [cytosol] | several | - | SLC15A1 or SLC15A2 | -
Transport of ValHisAsn, Extracellular | H+ [extracellular] + Valyl-Histidyl-Asparagine [extracellular] <-> H+ [cytosol] + Valyl-Histidyl-Asparagine [cytosol] | several | - | SLC15A1 or SLC15A2 | -
Transport of ValLeuPhe, Extracellular | H+ [extracellular] + Valyl-Leucyl-Phenylalanine [extracellular] <-> H+ [cytosol] + Valyl-Leucyl-Phenylalanine [cytosol] | several | - | SLC15A1 or SLC15A2 | -
Transport of ValLystyr, Extracellular | H+ [extracellular] + Valyl-Lysyl-Tyrosine [extracellular] <-> H+ [cytosol] + Valyl-Lysyl-Tyrosine [cytosol] | several | - | SLC15A1 or SLC15A2 | -
Transport of ValPheArg, Extracellular | H+ [extracellular] + Valyl-Phenylalanyl-Arginine [extracellular] <-> H+ [cytosol] + Valyl-Phenylalanyl-Arginine [cytosol] | several | - | SLC15A1 or SLC15A2 | -
Transport of ValProTrp, Extracellular | H+ [extracellular] + Valyl-Prolyl-Tryptophan [extracellular] <-> H+ [cytosol] + Valyl-Prolyl-Tryptophan [cytosol] | several | - | SLC15A1 or SLC15A2 | -
Transport of ValSerArg, Extracellular | H+ [extracellular] + Valyl-Seryl-Arginine [extracellular] <-> H+ [cytosol] + Valyl-Seryl-Arginine [cytosol] | several | - | SLC15A1 or SLC15A2 | -
Transport of ValTrpPhe, Extracellular | H+ [extracellular] + Valyl-Tryptophanyl-Phenylalanine [extracellular] <-> H+ [cytosol] + Valyl-Tryptophanyl-Phenylalanine [cytosol] | several | - | SLC15A1 or SLC15A2 | -
Transport of ValTrpVal, Extracellular | H+ [extracellular] + Valyl-Tryptophanyl-Valine [extracellular] <-> H+ [cytosol] + Valyl-Tryptophanyl-Valine [cytosol] | several | - | SLC15A1 or SLC15A2 | -
Transport of ValVal, Extracellular | H+ [extracellular] + Valyl-Valine [extracellular] <-> H+ [cytosol] + Valyl-Valine [cytosol] | several | - | SLC15A1 or SLC15A2 | -
Transport of TrpGlyAsp, Extracellular | H+ [extracellular] + Tryptophanyl-Glycyl-Aspartate [extracellular] <-> H+ [cytosol] + Tryptophanyl-Glycyl-Aspartate [cytosol] | several | - | SLC15A1 or SLC15A2 | -
Transport of 3-Hydroxy Butyryl Carnitine | 3-Hydroxy Butyryl Carnitine [extracellular] <-> 3-Hydroxy Butyryl Carnitine [cytosol] | several | - | - | -
Transport of 3-Hydroxy-Octadecenoyl Carnitine | 3-Hydroxy-Octadecenoyl Carnitine [extracellular] <-> 3-Hydroxy-Octadecenoyl Carnitine [cytosol] | several | - | - | -
Transport of 3-Hydroxy Tetradecenoyl-7-Carnitine | 3-Hydroxy Tetradecenoyl-7-Carnitine [extracellular] <-> 3-Hydroxy Tetradecenoyl-7-Carnitine [cytosol] | several | - | - | -
Transport of Decenoyl Carnitine | Decenoyl Carnitine [extracellular] <-> Decenoyl Carnitine [cytosol] | several | - | - | -
Transport of Sebacoyl Carnitine | Sebacoyl Carnitine [extracellular] <-> Sebacoyl Carnitine [cytosol] | several | - | - | -
Transport of Dodecanedioyl Carnitine | Dodecanedioyl Carnitine [extracellular] <-> Dodecanedioyl Carnitine [cytosol] | several | - | - | -
Transport of Succinyl Carnitine | Succinyl Carnitine [extracellular] <-> Succinyl Carnitine [cytosol] | several | - | - | -
Transport of Adipoyl Carnitine | Adipoyl Carnitine [extracellular] <-> Adipoyl Carnitine [cytosol] | several | - | - | -
Transport of Octenoyl Carnitine | Octenoyl Carnitine [extracellular] <-> Octenoyl Carnitine [cytosol] | several | - | - | -
Transport of Lauroyl Carnitine | Lauroyl Carnitine [extracellular] <-> Lauroyl Carnitine [cytosol] | several | - | - | -
Transport of Dodecenoyl Carnitine | Dodecenoyl Carnitine [extracellular] <-> Dodecenoyl Carnitine [cytosol] | several | - | - | -
Transport of Decadienoyl Carnitine | Decadienoyl Carnitine [extracellular] <-> Decadienoyl Carnitine [cytosol] | several | - | - | -
Transport of Isovaleryl Carnitine | Isovaleryl Carnitine [extracellular] <-> Isovaleryl Carnitine [cytosol] | several | - | - | -
Transport of Tetradecadienoyl Carnitine | Tetradecadienoyl Carnitine [extracellular] <-> Tetradecadienoyl Carnitine [cytosol] | several | - | - | -
Transport of Tetradecenoyl Carnitine | Tetradecenoyl Carnitine [extracellular] <-> Tetradecenoyl Carnitine [cytosol] | several | - | - | -
Transport of Hexanoate (N-C6:0), Mitochondrial | Hexanoate (N-C6:0) [mitochondria] <-> Hexanoate (N-C6:0) [cytosol] | several | - | - | -
Transport of Hexanoate (N-C6:0), Peroxisome | Hexanoate (N-C6:0) [peroxisome] <-> Hexanoate (N-C6:0) [cytosol] | several | - | - | -
Transport of Hexanoate (N-C6:0), Extracellular | Hexanoate (N-C6:0) [cytosol] <-> Hexanoate (N-C6:0) [extracellular] | several | - | - | -
Intracellular Transport of Pacald | phenylacetaldehyde [cytosol] <-> phenylacetaldehyde [mitochondria] | several | - | - | -
Transport of Homocystine | L-Homocystine [cytosol] <-> L-Homocystine [extracellular] | several | - | - | -
Homocysteine Transport, Extracellular | homocysteine [extracellular] <-> homocysteine [cytosol] | several | - | - | 21749716
Proton Diffusion | H+ [extracellular] <-> H+ [cytosol] | several | - | - | 21749716
Transport of F1Alpha, Lysosomal | F1alpha [extracellular] <-> F1alpha [lysosome] | several | 6.2.1.2 | - | -
HMR_8259 | F1alpha [Golgi apparatus] <-> F1alpha [lysosome] | several | - | - | -
Transport of F1Alpha, Golgi Apparatus | F1alpha [extracellular] <-> F1alpha [Golgi apparatus] | several | - | - | -
Transport of gncore  1, Golgi Apparatus | glcnac-alpha-1,4-core 1 [Golgi apparatus] <-> glcnac-alpha-1,4-core 1 [cytosol] | several | - | - | -

Subsystem: Transport reactions